Path2Models BMID000000142327: Butanoate metabolism
Organism: Staphylococcus aureus M1
14 reactions and 21 genes.
The model assigns no subsystems; reactions are grouped by the KEGG pathway of their KEGG reaction, so a group may be only a fragment of its pathway. Arrows are two-way because the pipeline did not curate directions.

1. acetyl-CoA:acetoacetyl-CoA C-acetyltransferase (thioester-hydrolysing, carboxymethyl-forming) (MNXR2982_i), EC 2.3.3.10, 4.1.3.5
   H(+) + CoA + (3S)-3-hydroxy-3-methylglutaryl-CoA(5-) <-> acetoacetyl-CoA(4-) + H2O + acetyl-CoA(4-)  (intracellular)
   Genes: BN843_25820

2. (S)-3-Hydroxybutanoyl-CoA:NAD+ oxidoreductase (MNXR2899_i), EC 1.1.1.157, 1.1.1.211, 1.1.1.35
   H(+) + NADH(2-) + acetoacetyl-CoA(4-) <-> (S)-3-hydroxybutanoyl-CoA(4-) + NAD(+)  (intracellular)
   Genes: BN843_2300

3. (S)-3-Hydroxybutanoyl-CoA:NADP+ oxidoreductase (MNXR5688_i), EC 1.1.1.157, 1.1.1.35
   H(+) + acetoacetyl-CoA(4-) + NADPH <-> (S)-3-hydroxybutanoyl-CoA(4-) + NADP(+)  (intracellular)
   Genes: BN843_2300

4. butanal:NAD+ oxidoreductase (CoA-acylating) (MNXR5687_i), EC 1.2.1.10, 1.2.1.57
   H(+) + NADH(2-) + butanoyl-CoA <-> butanal + CoA + NAD(+)  (intracellular)
   Genes: BN843_1530

5. (R,R)-Butane-2,3-diol:NAD+ oxidoreductase (MNXR5668_i), EC 1.1.1.4
   H(+) + NADH(2-) + (R)-acetoin <-> (R,R)-butane-2,3-diol + NAD(+)  (intracellular)
   Genes: BN843_1290

6. (R)-Acetoin:NAD+ oxidoreductase (MNXR9072_i), EC 1.1.1.303, 1.1.1.4, 1.1.1.5
   H(+) + NADH(2-) + butane-2,3-dione <-> (R)-acetoin + NAD(+)  (intracellular)
   Genes: BN843_1290

7. 2-Acetolactate carboxy-lyase (MNXR391_i), EC 4.1.1.5
   H(+) + 2-acetyllactate <-> CO(2) + (R)-acetoin  (intracellular)
   Genes: BN843_22480 or BN843_26370

8. pyruvate:pyruvate acetaldehydetransferase (decarboxylating) (MNXR392_i), EC 2.2.1.6, 4.1.3.18
   H(+) + 2 pyruvate <-> CO(2) + 2-acetyllactate  (intracellular)
   Genes: BN843_20870 or BN843_20880 or BN843_22490

9. pyruvate:ferredoxin 2-oxidoreductase (CoA-acetylating) (MNXR56605_i), EC 1.2.7.-, 1.2.7.1
   H(+) + CO(2) + reduced ferredoxin + acetyl-CoA(4-) <-> CoA + oxidized ferredoxin + pyruvate  (intracellular)
   Genes: BN843_10000 or BN843_10010 or BN843_15240 or BN843_2240 or BN843_9980 or BN843_9990

10. Acetyl-CoA:formate C-acetyltransferase (MNXR4175_i), EC 1.97.1.4, 2.3.1.54
   CoA + pyruvate <-> acetyl-CoA(4-) + formate  (intracellular)
   Genes: BN843_2240 or BN843_10000 or BN843_10010 or BN843_15240 or BN843_9980 or BN843_9990

11. Acetyl-CoA:acetyl-CoA C-acetyltransferase (MNXR341_i), EC 2.3.1.16, 2.3.1.9
   CoA + acetoacetyl-CoA(4-) <-> 2 acetyl-CoA(4-)  (intracellular)
   Genes: BN843_3600 or BN843_5690

12. 4-aminobutyrate transaminase (pyruvate dependent) (MNXR22781_i), EC 2.6.1.-, 2.6.1.96
   4-oxobutanoate + L-alanine zwitterion <-> 4-aminobutanoate + pyruvate  (intracellular)
   Genes: BN843_26400

13. 4-aminobutanoate:2-oxoglutarate aminotransferase (MNXR30569_i), EC 2.6.1.19
   4-oxobutanoate + L-glutamate <-> 4-aminobutanoate + 2-oxoglutarate  (intracellular)
   Genes: BN843_26400

14. Succinate:ubiquinone oxidoreductase (MNXR35686_i), EC 1.3.5.1
   succinate(2-) + Ubiquinone <-> Ubiquinol + fumarate(2-)  (intracellular)
   Genes: BN843_10510 or BN843_10520 or BN843_10530